One subsystem of DF (cumbof/muODE), a genome-scale metabolic model of an organism or community that the file does not name: 6 reactions and 4 genes.

1. Dodecanoyl-[acyl-carrier-protein] hydrolase, EC 3.1.2.21
   H2O + Dodecanoyl-ACP => H+ + ACP + ddca  (cytosol)
   Genes: CP102279_1_1593 or CP102279_1_2232 or CP102279_1_2234 or CP102279_1_686

2. fatty-acyl-ACP hydrolase, EC 3.1.2.14
   H2O + Decanoyl-ACP => H+ + ACP + Decanoate  (cytosol)

3. fatty-acyl-ACP hydrolase, EC 3.1.2.14
   H2O + Myristoyl-ACP => H+ + ACP + Myristic acid  (cytosol)

4. fatty-acyl-ACP hydrolase, EC 3.1.2.14
   H2O + Octanoyl-ACP => H+ + ACP + octanoate  (cytosol)

5. fatty-acyl-ACP hydrolase, EC 3.1.2.14
   H2O + Octadecanoyl-ACP => H+ + ACP + ocdca  (cytosol)

6. RXN-9548, EC 3.1.2.14
   H2O + Stearoyl-[acyl-carrier protein] => H+ + ACP + ocdca  (cytosol)

Subsystem: palmitoleate biosynthesis II (plants and bacteria)